Glucosinolate biosynthesis in Noviherbaspirillum massiliense JC206
Subsystem of 1095769.4 (emmamglass/ProbioticsAndWomensHealth), a genome-scale metabolic model of Noviherbaspirillum massiliense JC206. It holds 7 reactions and 2 genes.
The model file names no subsystems; reactions are grouped by the subsystem or pathway that their identifiers have in BiGG, VMH, KEGG or MetaCyc, so a group may be only a fragment of its pathway.
Gene identifiers with a prefix, such as nok:FAY22_10300, appear to be sequence matches in KEGG and can belong to other species.

- 2-(2'-Methylthio)ethylmalate ⇌ 3-(2'-Methylthio)ethylmalate in the cytosol. 2-(2'-methylthio)ethylmalate hydroxymutase (EC 5.4.4.-), encoded by nok:FAY22_10300.
- 2-(7'-Methylthio)heptylmalate ⇌ 3-(7'-Methylthio)heptylmalate in the cytosol. 2-(3'-methylthio)heptylmalate hydroxymutase (EC 5.4.4.-), encoded by nok:FAY22_10300.
- 2-(4'-Methylthio)butylmalate ⇌ 3-(4'-Methylthio)butylmalate in the cytosol. 2-(3'-methylthio)butylmalate hydroxymutase (EC 5.4.4.-), encoded by nok:FAY22_10300.
- 2-(5'-Methylthio)pentylmalate ⇌ 3-(5'-Methylthio)pentylmalate in the cytosol. 2-(3'-methylthio)pentylmalate hydroxymutase (EC 5.4.4.-), encoded by nok:FAY22_10300.
- 2-(6'-Methylthio)hexylmalate ⇌ 3-(6'-Methylthio)hexylmalate in the cytosol. 2-(3'-methylthio)hexylmalate hydroxymutase (EC 5.4.4.-), encoded by nok:FAY22_10300.
- 2-(3'-Methylthio)propylmalate ⇌ 3-(3'-Methylthio)propylmalate in the cytosol. 2-(3'-methylthio)propylmalate hydroxymutase (EC 5.4.4.-), encoded by nok:FAY22_10300.
- 2-Oxo acid + L-Methionine ⇌ 4-methylthio 2-oxobutyrate + L-Amino acid in the cytosol. L-methionine:2-oxo-acid aminotransferase (EC 2.6.1.-, 2.6.1.88), encoded by nok:FAY22_06060.

Genes: nok:FAY22_10300, nok:FAY22_06060